Drug metabolism - other enzymes in [Clostridium] sp. CAG:389 (metagenomic species pangenome msp_1139)
Subsystem of Gut microbiome atlas model msp_1139, a genome-scale metabolic model of [Clostridium] sp. CAG:389 (metagenomic species pangenome msp_1139). It holds 3 reactions.
The model file names no subsystems; reactions are grouped by the subsystem or pathway that their identifiers have in BiGG, VMH, KEGG or MetaCyc, so a group may be only a fragment of its pathway.

- ATP + 5-Fluorouridine ⇌ ADP + 5-Fluorouridine monophosphate in the cytosol. ATP:5-fluorouridine 5'-phosphotransferase (EC 2.7.1.48), no gene assigned.
- H2O + NAD + 6-Thioinosine 5'-monophosphate ⇌ NADH + H+ + 6-Thioxanthine 5'-monophosphate in the cytosol. 6-thioinosine 5'-monophosphate:NAD+ oxidoreductase (EC 1.1.1.205), no gene assigned.
- PPi + AMP + L-Glutamate + H+ + 6-Thioguanosine monophosphate → H2O + ATP + L-Glutamine + 6-Thioxanthine 5'-monophosphate in the cytosol. 6-thioxanthine 5'-monophosphate:L-glutamine amido-ligase (EC 6.3.5.2), no gene assigned.